Path2Models BMID000000140426: Glutathione metabolism
Organism: Bartonella quintana (strain Toulouse)
9 reactions and 9 genes.
The model assigns no subsystems; reactions are grouped by the KEGG pathway of their KEGG reaction, so a group may be only a fragment of its pathway. Arrows are two-way because the pipeline did not curate directions.

1. D-glucose-6-phosphate:NADP+ 1-oxidoreductase (MNXR2456_i), EC 1.1.1.49
   H(+) + 6-O-phosphono-D-glucono-1,5-lactone + NADPH <=> NADP(+) + beta-D-glucose 6-phosphate(2-)  (intracellular)
   Genes: BQ02930

2. Isocitrate:NADP+ oxidoreductase (decarboxylating) (MNXR31729_i), EC 1.1.1.42
   CO(2) + 2-oxoglutarate + NADPH <=> NADP(+) + isocitrate(3-)  (intracellular)
   Genes: BQ07780

3. glutathione:NADP+ oxidoreductase (MNXR2826_i), EC 1.6.4.2, 1.8.1.7
   H(+) + glutathione disulfide(2-) + NADPH <=> NADP(+) + 2 glutathione  (intracellular)
   Genes: BQ06800

4. gamma-L-glutamyl-L-cysteine:glycine ligase (ADP-forming) (MNXR2832_i), EC 6.3.2.3
   H(+) + glutathione + ADP + phosphate <=> glycine + ATP + L-gamma-glutamyl-L-cysteinate(1-)  (intracellular)
   Genes: BQ02290

5. L-glutamate:L-cysteine gamma-ligase (ADP-forming) (MNXR32879_i), EC 6.3.2.2
   H(+) + L-gamma-glutamyl-L-cysteinate(1-) + ADP + phosphate <=> ATP + L-cysteine zwitterion + L-glutamate  (intracellular)
   Genes: BQ02990

6. L-cysteinylglycine dipeptidase (MNXR718_i), EC 3.4.11.1, 3.4.11.2, 3.4.11.23, 3.4.13.-, 3.4.13.18, 3.4.13.3
   H2O + L-cysteinylglycine <=> glycine + L-cysteine zwitterion  (intracellular)
   Genes: BQ04040 or BQ01920

7. R04951 (MNXR15854_i), EC 3.4.11.1, 3.4.11.2, 3.4.11.23, 3.4.13.-
   H2O + R-S-Cysteinylglycine <=> S-alkyl-L-cysteine + glycine  (intracellular)
   Genes: BQ04040 or BQ01920

8. RX:glutathione R-transferase (MNXR51629_i), EC 2.5.1.18
   hexyl group + R-S-Glutathione <=> glutathione + RX  (intracellular)
   Genes: BQ09800

9. L-ornithine carboxy-lyase (putrescine-forming) (MNXR3986_i), EC 4.1.1.17
   H(+) + L-ornithinium(1+) <=> putrescine + CO(2)  (intracellular)
   Genes: BQ10050